One subsystem of AGORA2 Bacillus cereus F, a genome-scale metabolic model of Bacillus cereus F, version 2.01: 3 reactions and 3 genes.

1. 4-oxalocrotonate tautomerase, EC 5.3.2.6
   2-Hydroxymuconate ⇌ 4-Oxalocrotonate  (cytosol)
   Genes: MW1_RS27010

2. 1,2-dihydrodihydroxybenzoate dehydrogenase, EC 1.3.1.25
   cis-1,2-dihydroxycyclohexa-3,5-diene-1-carboxylate + NAD+ → Catechol + CO2 + H+ + NADH  (cytosol)
   Genes: WP_001048422.1

3. 4-carboxymuconolactone decarboxylase, EC 4.1.1.44
   2-Carboxy-2,5-dihydro-5-oxofuran-2-acetate + H+ → 5-Oxo-4,5-dihydrofuran-2-acetate + CO2  (cytosol)
   Genes: WP_016716898.1

Genes: MW1_RS27010, WP_001048422.1, WP_016716898.1

Subsystem: Benzoate degradation